salinosporamide A biosynthesis in an organism or community that the file does not name
Subsystem of filtered-Reactions.tbl (DriesClose/Validation-PaRMMoSaHN), a genome-scale metabolic model of an organism or community that the file does not name. It holds 12 reactions and 2 genes.

1. Adenosine:phosphate alpha-D-ribosyltransferase, EC 2.4.2.1
   Phosphate + Adenosine <-> Adenine + Ribose 1-phosphate  (cytosol)
   Genes: KMAKEL_05730

2. Deoxyadenosine:orthophosphate ribosyltransferase, EC 2.4.2.1
   Phosphate + Deoxyadenosine <-> Adenine + deoxyribose-1-phosphate  (cytosol)
   Genes: KMAKEL_05730

3. Deoxyguanosine:orthophosphate ribosyltransferase, EC 2.4.2.1
   Phosphate + Deoxyguanosine <-> Guanine + deoxyribose-1-phosphate  (cytosol)
   Genes: KMAKEL_05730

4. guanosine:phosphate alpha-D-ribosyltransferase, EC 2.4.2.1
   Phosphate + Guanosine <-> Ribose 1-phosphate + Guanine  (cytosol)
   Genes: KMAKEL_05730

5. inosine:phosphate alpha-D-ribosyltransferase, EC 2.4.2.1
   Phosphate + Inosine <-> Ribose 1-phosphate + HYXN  (cytosol)
   Genes: KMAKEL_05730

6. Deoxyinosine:orthophosphate ribosyltransferase, EC 2.4.2.1
   Phosphate + Deoxyinosine <-> HYXN + deoxyribose-1-phosphate  (cytosol)
   Genes: KMAKEL_05730

7. deoxyuridine:orthophosphate 2-deoxy-D-ribosyltransferase, EC 2.4.2.1
   Phosphate + Deoxyuridine <-> Uracil + deoxyribose-1-phosphate  (cytosol)
   Genes: KMAKEL_05730

8. purine-nucleoside:phosphate ribosyltransferase, EC 2.4.2.1
   Phosphate + Nebularine <-> Ribose 1-phosphate + Purine  (cytosol)
   Genes: KMAKEL_05730

9. Chorismate pyruvatemutase, EC 5.4.99.5
   Chorismate -> Prephenate  (cytosol)
   Genes: KMAKEL_01620

10. N-Ribosylnicotinamide:orthophosphate ribosyltransferase, EC 2.4.2.1
   Phosphate + N-Ribosylnicotinamide -> H+ + Ribose 1-phosphate + Nicotinamide  (cytosol)
   Genes: KMAKEL_05730

11. Nicotinate D-ribonucleoside:orthophosphate ribosyltransferase, EC 2.4.2.1
   Phosphate + Nicotinate D-ribonucleoside -> H+ + Ribose 1-phosphate + Niacin  (cytosol)
   Genes: KMAKEL_05730

12. Xanthosine:orthophosphate ribosyltransferase, EC 2.4.2.1
   Phosphate + Xanthosine -> Ribose 1-phosphate + XAN  (cytosol)
   Genes: KMAKEL_05730

Genes: KMAKEL_05730, KMAKEL_01620